# Phenylalanine, tyrosine and tryptophan biosynthesis - Pseudomonas monteilii SB3101
KEGG pathway pmot00400
Organism: Pseudomonas monteilii SB3101 (Prokaryotes > Bacteria > other Gammaproteobacteria > Pseudomonas)
Derived from the reference map by orthology, which does not show that the pathway is active here.
Class: Metabolism > Amino acid metabolism

Shikimate pathway, phosphoenolpyruvate + erythrose-4P => chorismate (module M00022, complete in this genome):
(1) Phosphoenolpyruvate + D-Erythrose 4-phosphate => 2-Dehydro-3-deoxy-D-arabino-heptonate 7-phosphate. Phosphoenolpyruvate + D-Erythrose 4-phosphate + H2O <=> 2-Dehydro-3-deoxy-D-arabino-heptonate 7-phosphate + Orthophosphate (R01826, EC 2.5.1.54). Catalysed by 3-deoxy-7-phosphoheptulonate synthase: X970_05445, X970_07465, X970_12145.
(2) 2-Dehydro-3-deoxy-D-arabino-heptonate 7-phosphate => 3-Dehydroquinate. 2-Dehydro-3-deoxy-D-arabino-heptonate 7-phosphate <=> 3-Dehydroquinate + Orthophosphate (R03083, EC 4.2.3.4). Catalysed by 3-dehydroquinate synthase: X970_23935.
(3) 3-Dehydroquinate <=> 3-Dehydroshikimate. 3-Dehydroquinate <=> 3-Dehydroshikimate + H2O (R03084, EC 4.2.1.10). Catalysed by 3-dehydroquinate dehydratase II: X970_01215, X970_07905.
(4) 3-Dehydroshikimate <=> Shikimate. Shikimate + NADP+ <=> 3-Dehydroshikimate + NADPH + H+ (R02413, EC 1.1.1.25). Catalysed by shikimate dehydrogenase: aroE (X970_09565), X970_15235, aroE (X970_26030).
(5) Shikimate => Shikimate 3-phosphate. ATP + Shikimate <=> ADP + Shikimate 3-phosphate (R02412, EC 2.7.1.71). Catalysed by shikimate kinase: aroK (X970_23940).
(6) Shikimate 3-phosphate <=> 5-O-(1-Carboxyvinyl)-3-phosphoshikimate. Phosphoenolpyruvate + Shikimate 3-phosphate <=> Orthophosphate + 5-O-(1-Carboxyvinyl)-3-phosphoshikimate (R03460, EC 2.5.1.19). Catalysed by cyclohexadieny/prephenate dehydrogenase / 3-phosphoshikimate 1-carboxyvinyltransferase: X970_04955.
(7) 5-O-(1-Carboxyvinyl)-3-phosphoshikimate => Chorismate. 5-O-(1-Carboxyvinyl)-3-phosphoshikimate <=> Chorismate + Orthophosphate (R01714, EC 4.2.3.5). Catalysed by chorismate synthase: X970_05275.

Tryptophan biosynthesis, chorismate => tryptophan (module M00023, complete in this genome):
(1) Chorismate => Anthranilate. Chorismate + Ammonia <=> Anthranilate + Pyruvate + H2O (R00985, EC 4.1.3.27). Catalysed by anthranilate synthase component I: X970_00450; anthranilate synthase component II: X970_00465. Alternatively: Chorismate + L-Glutamine <=> Anthranilate + Pyruvate + L-Glutamate (R00986, EC 4.1.3.27). Catalysed by anthranilate synthase component I: X970_00450; anthranilate synthase component II: X970_00465.
(2) Anthranilate <=> N-(5-Phospho-D-ribosyl)anthranilate. N-(5-Phospho-D-ribosyl)anthranilate + Diphosphate <=> Anthranilate + 5-Phospho-alpha-D-ribose 1-diphosphate (R01073, EC 2.4.2.18). Catalysed by anthranilate phosphoribosyltransferase: trpD (X970_00470).
(3) N-(5-Phospho-D-ribosyl)anthranilate <=> 1-(2-Carboxyphenylamino)-1-deoxy-D-ribulose 5-phosphate (R03509, EC 5.3.1.24). Catalysed by phosphoribosylanthranilate isomerase: X970_05890.
(4) 1-(2-Carboxyphenylamino)-1-deoxy-D-ribulose 5-phosphate <=> Indoleglycerol phosphate. 1-(2-Carboxyphenylamino)-1-deoxy-D-ribulose 5-phosphate <=> Indoleglycerol phosphate + CO2 + H2O (R03508, EC 4.1.1.48). Catalysed by indole-3-glycerol phosphate synthase: trpC (X970_00475).
(5) Indoleglycerol phosphate <=> L-Tryptophan. L-Serine + Indoleglycerol phosphate <=> L-Tryptophan + D-Glyceraldehyde 3-phosphate + H2O (R02722, EC 4.2.1.20). Catalysed by tryptophan synthase alpha chain: trpA (X970_26070); tryptophan synthase beta chain: X970_26075.

Phenylalanine biosynthesis, chorismate => phenylpyruvate => phenylalanine (module M00024, complete in this genome):
(1) Chorismate <=> Prephenate (R01715, EC 5.4.99.5). Catalysed by chorismate mutase / prephenate dehydratase: X970_04950.
(2) Prephenate => Phenylpyruvate. Prephenate <=> Phenylpyruvate + H2O + CO2 (R01373, EC 4.2.1.51). Catalysed by chorismate mutase / prephenate dehydratase: X970_04950.
(3) Phenylpyruvate <=> L-Phenylalanine. L-Phenylalanine + 2-Oxoglutarate <=> Phenylpyruvate + L-Glutamate (R00694, EC 2.6.1.57, 2.6.1.9). Catalysed by histidinol-phosphate aminotransferase: X970_03190; aromatic-amino-acid transaminase: X970_05750, X970_14460.

Tyrosine biosynthesis, chorismate => arogenate => tyrosine (module M00040, complete in this genome):
(1) Chorismate <=> Prephenate. Reaction R01715 (X970_04950), as in step 1 of module M00024.
(2) Prephenate => L-Arogenate. Oxaloacetate + L-Arogenate <=> L-Aspartate + Prephenate (R01731, EC 2.6.1.57). Catalysed by aromatic-amino-acid transaminase: X970_05750, X970_14460.
(3) L-Arogenate => L-Tyrosine. L-Arogenate + NAD+ <=> L-Tyrosine + CO2 + NADH + H+ (R00732, EC 1.3.1.43). Catalysed by cyclohexadieny/prephenate dehydrogenase / 3-phosphoshikimate 1-carboxyvinyltransferase: X970_04955.

Tyrosine biosynthesis, chorismate => HPP => tyrosine (module M00025, partly present):
(1) Chorismate <=> Prephenate. Reaction R01715 (X970_04950), as in step 1 of module M00024.
(2) Prephenate <=> 3-(4-Hydroxyphenyl)pyruvate. Prephenate + NAD+ <=> 3-(4-Hydroxyphenyl)pyruvate + CO2 + NADH + H+ (R01728, EC 1.3.1.12). Catalysed by cyclohexadieny/prephenate dehydrogenase / 3-phosphoshikimate 1-carboxyvinyltransferase: X970_04955.
(3) 3-(4-Hydroxyphenyl)pyruvate <=> L-Tyrosine. L-Tyrosine + 2-Oxoglutarate <=> 3-(4-Hydroxyphenyl)pyruvate + L-Glutamate (R00734, EC 2.6.1.57, 2.6.1.9). Catalysed by histidinol-phosphate aminotransferase: X970_03190; aromatic-amino-acid transaminase: X970_05750, X970_14460.

Further reactions:
L-Arogenate => L-Phenylalanine. L-Arogenate <=> L-Phenylalanine + H2O + CO2 (R00691, EC 4.2.1.51). Catalysed by chorismate mutase / prephenate dehydratase: X970_04950.
3-Dehydroshikimate => 3,4-Dihydroxybenzoate. 3-Dehydroshikimate <=> 3,4-Dihydroxybenzoate + H2O (R01627, EC 4.2.1.118). Catalysed by 3-dehydroshikimate dehydratase: X970_08460.
Shikimate <=> 3-Dehydroshikimate. Shikimate + PQQ <=> 3-Dehydroshikimate + PQQH2 (R02415, EC 1.1.5.8). Catalysed by quinate dehydrogenase (quinone): X970_14345.
Shikimate <=> 3-Dehydroshikimate. Shikimate + NAD+ <=> 3-Dehydroshikimate + NADH + H+ (R06847, EC 1.1.1.24). Catalysed by quinate/shikimate dehydrogenase (NAD+): X970_07900.
Indoleglycerol phosphate <=> Indole. Indoleglycerol phosphate <=> Indole + D-Glyceraldehyde 3-phosphate (R02340, EC 4.2.1.20). Catalysed by tryptophan synthase alpha chain: trpA; tryptophan synthase beta chain: X970_26075.
Indole => L-Tryptophan. L-Serine + Indole <=> L-Tryptophan + H2O (R00674, EC 4.2.1.20). Catalysed by tryptophan synthase alpha chain: trpA; tryptophan synthase beta chain: X970_26075.
L-Phenylalanine => L-Tyrosine. Tetrahydrobiopterin + L-Phenylalanine + Oxygen <=> Dihydrobiopterin + L-Tyrosine + H2O (R01795, EC 1.14.16.1). Catalysed by phenylalanine-4-hydroxylase: phhA (X970_18100).
Quinate <=> 3-Dehydroquinate. Quinate + NAD+ <=> 3-Dehydroquinate + NADH + H+ (R01872, EC 1.1.1.24). Catalysed by quinate/shikimate dehydrogenase (NAD+): X970_07900.
Quinate <=> 3-Dehydroquinate. Quinate + PQQ <=> PQQH2 + 3-Dehydroquinate (R01873, EC 1.1.5.8). Catalysed by quinate dehydrogenase (quinone): X970_14345.

Modules complete in this genome:
Shikimate pathway, phosphoenolpyruvate + erythrose-4P => chorismate (M00022)
Tryptophan biosynthesis, chorismate => tryptophan (M00023)
Phenylalanine biosynthesis, chorismate => phenylpyruvate => phenylalanine (M00024)
Tyrosine biosynthesis, chorismate => arogenate => tyrosine (M00040)
